One subsystem of iUMNK88_1353 (pascalaldo/bigg_models_data), a genome-scale metabolic model of an organism or community that the file does not name: 14 reactions and 13 genes.
The model file names no subsystems; reactions are grouped by the subsystem or pathway that their identifiers have in BiGG, VMH, KEGG or MetaCyc, so a group may be only a fragment of its pathway.

1. S-adenosylhomocysteine nucleosidase, EC 3.2.2.9
   S-Adenosyl-L-homocysteine + H2O → Adenine + S-Ribosyl-L-homocysteine  (cytosol)
   Genes: UMNK88_163

2. S-ribosylhomocysteine cleavage enzyme, EC 4.4.1.21
   S-Ribosyl-L-homocysteine → 4,5-dihydroxy-2,3-pentanedione + L-Homocysteine  (cytosol)
   Genes: UMNK88_3357

3. 4,5-dihydroxy-2,3-pentanedione cyclization (spontaneous)
   4,5-dihydroxy-2,3-pentanedione → (2R,4S)-2-methyl-2,4-dihydroxydihydrofuran-3-one  (cytosol)
   Genes: none (spontaneous)

4. (2R,4S)-2-methyl-2,3,3,4-tetrahydroxytetrahydrofuran synthesis (spontaneous)
   H2O + (2R,4S)-2-methyl-2,4-dihydroxydihydrofuran-3-one → (2R,4S)-2-methyl-2,3,3,4-tetrahydroxytetrahydrofuran  (cytosol)
   Genes: none (spontaneous)

5. 4 5 dihydroxy 2 3 pentanedione cyclization spontaneous
   4,5-dihydroxy-2,3-pentanedione → H2O + 4-hydroxy-5-methyl-3-2H-furanone  (cytosol)
   Genes: none (spontaneous)

6. methionine synthase, EC 2.1.1.13
   5-Methyltetrahydrofolate + L-Homocysteine → H+ + L-Methionine + 5,6,7,8-Tetrahydrofolate  (cytosol)
   Genes: UMNK88_4864 or UMNK88_4641

7. methionine adenosyltransferase, EC 2.5.1.6
   ATP + H2O + L-Methionine → S-Adenosyl-L-methionine + Phosphate + Diphosphate  (cytosol)
   Genes: UMNK88_3638

8. methionine oxidation (spontaneous)
   Hydrogen peroxide + L-Methionine → H2O + L-Methionine Sulfoxide  (cytosol)
   Genes: none (spontaneous)

9. L-methionine-S-oxide reductase, EC 1.8.4.13, 1.8.4.14
   L-Methionine Sulfoxide + Reduced thioredoxin → H2O + L-Methionine + Oxidized thioredoxin  (cytosol)
   Genes: (UMNK88_5167 and UMNK88_3235) or (UMNK88_5167 and UMNK88_4590)

10. methionine oxidation 2 (spontaneous)
   Hydrogen peroxide + L-Methionine → H2O + L-methionine-R-sulfoxide  (cytosol)
   Genes: none (spontaneous)

11. L-methionine-R-sulfoxide reductase, EC 1.8.4.14
   L-methionine-R-sulfoxide + Reduced thioredoxin → H2O + L-Methionine + Oxidized thioredoxin  (cytosol)
   Genes: (UMNK88_2243 and UMNK88_3235) or (UMNK88_2243 and UMNK88_4590)

12. homoserine O-succinyltransferase, EC 2.3.1.46
   L-Homoserine + Succinyl-CoA → CoA + O-Succinyl-L-homoserine  (cytosol)
   Genes: UMNK88_4857

13. O-succinylhomoserine lyase (L-cysteine), EC 2.5.1.48
   L-Cysteine + O-Succinyl-L-homoserine → L-Cystathionine + H+ + Succinate  (cytosol)
   Genes: UMNK88_4777

14. cystathionine b-lyase, EC 4.4.1.8
   L-Cystathionine + H2O → L-Homocysteine + Ammonium + Pyruvate  (cytosol)
   Genes: UMNK88_2081 or UMNK88_3762

Subsystem: Methionine Metabolism